Purine metabolism in Homo sapiens
Subsystem of blankName (saracardoso/Metabolic_Models), a genome-scale metabolic model of Homo sapiens. It holds 104 reactions and 138 genes.

reaction | equation | compartment | EC | gene rule | PMID
MAR03998 | ADP + H2O => AMP + H+ + Pi | cytosol | 3.6.1.5, 3.6.1.6 | ENTPD2 or ENTPD1 or ENTPD3 or CANT1 or ENTPD5 or ENTPD8 or ENTPD4 or ENTPD6 | 11278936 Closed in the default model.
MAR04000 | ATP => cAMP + PPi | cytosol | 4.6.1.1, 4.6.1.2 | (GUCY1B1 and GUCY1A1) or GUCY2C or ADCY2 or GUCY2F or ADCY7 or ADCY4 or GUCY2D or ADCY3 or ADCY10 or GUCY1A2 or ADCY8 or NPR2 or ADCY9 or ADCY1 or NPR1 or ADCY5 or ADCY6 | 10966920, 15659711
MAR04014 | cAMP + H2O => AMP + H+ | cytosol | 3.1.4.17 | PDE4A or PDE8A or PDE6C or PDE4C or PDE10A or PDE8B or PDE4D or PDE1A or PDE1B or PDE11A or PDE6A or PDE6B or IL18BP or PDE5A or PDE6H or PDE3B or PDE1C or PDE6D or PDE9A or PDE7B or PDE3A or PDE4B or PDE6G or PDE2A or PDE7A | 10441464, 11368177, 14604994, 17324123, 3007144 Closed in the default model.
MAR04002 | 2 ADP <=> AMP + ATP | cytosol | 2.7.4.3 | AK2 or AK6 or AK1 or AK7 or AK3 or AK5 or AK9 or AK4 or AK8 or TAF9 | 16798851, 1969292, 211388, 6182143, 6244157
MAR04004 | 2 ADP <=> AMP + ATP | mitochondria | 2.7.4.3 | AK2 or AK6 or AK1 or AK7 or AK3 or AK5 or AK9 or AK4 or AK8 or TAF9 | 16798851, 1969292, 211388, 6182143, 6244157
MAR04010 | AMP + H2O => adenosine + Pi | cytosol | 3.1.3.5 | ACP3 or NT5C2 or NT5C1A or NT5C3A or NT5C or NT5E or NT5C3B or RBAK or NT5C1B or NT5M or NT5C1B-RDH14 | 1550832 Closed in the default model.
MAR04012 | adenosine + ATP => ADP + AMP + H+ | cytosol | 2.7.1.20, 2.7.1.74 | ADK or DCK | 132087, 3030413, 6315069
MAR04481 | adenosine + H2O => inosine + NH3 | cytosol | 3.5.4.4 | ADA2 or ADA | 15016824
MAR04574 | inosine + Pi <=> hypoxanthine + ribose-1-phosphate | cytosol | 2.4.2.1 | PNP | 2301, 37803
MAR04418 | IMP + PPi <=> hypoxanthine + PRPP | cytosol | 2.4.2.8 | HPRT1 | 16861950
MAR04519 | H2O + hypoxanthine + NAD+ => H+ + NADH + xanthine | cytosol | 1.17.1.4 | XDH | 2713424, 8248161 Closed in the default model.
MAR04646 | H2O + NAD+ + xanthine => H+ + NADH + urate | cytosol | 1.17.1.4 | XDH | 11246119, 12632927 Closed in the default model.
MAR06602 | H2O2 + urate => alloxan + 2 H+ + urea | cytosol | 1.11.1.7 | PRDX6 or EPX or PXDN or PXDNL or LPO | 10600166 Closed in the default model.
MAR06605 | H2O + urate radical <=> hydroxide + urate | cytosol | - | - | 8325534
MAR06606 | ascorbate + urate radical <=> monodehydroascorbate + urate | cytosol | - | - | 8325534
MAR06611 | H2O + O2 + urate <=> 5-hydroxyisourate + H2O2 | cytosol | 1.7.3.3 | - | -
MAR06610 | 5-hydroxyisourate + H2O => allantoin + CO2 | cytosol | - | - | 8248161, 11342423
RE2591C | urate => H+ + urate radical | cytosol | 2.5.1.18 | - | 8325534 Closed in the default model.
MAR06607 | H2O + urate radical => hydroxyl radical + urate | cytosol | - | - | - Closed in the default model.
MAR04649 | H2O + O2 + xanthine => H2O2 + urate | cytosol | 1.17.3.2 | XDH | 16087479, 1643670, 16756494, 18600557, 8343533
MAR04663 | Pi + xanthosine <=> ribose-1-phosphate + xanthine | cytosol | 2.4.2.1 | PNP | 2301, 37803
MAR04651 | guanosine + Pi <=> guanine + ribose-1-phosphate | cytosol | 2.4.2.15, 2.4.2.1 | PNP | 2301, 37803
MAR04452 | GMP + PPi <=> guanine + PRPP | cytosol | 2.4.2.8 | HPRT1 | 15178494, 17081813, 7402756
MAR04518 | guanine + H2O => NH3 + xanthine | cytosol | 3.5.4.3 | GDA | 10348987, 14342518, 16742482, 4821397, 4822729, 950009 Closed in the default model.
MAR04664 | PRPP + xanthine => PPi + xanthosine-5-phosphate | cytosol | 2.4.2.22 | HPRT1 | -
MAR04046 | ATP + glutamine + H2O + xanthosine-5-phosphate => AMP + glutamate + GMP + 2 H+ + PPi | cytosol | 6.3.5.2 | GMPS | 3436958, 6260205, 8089153
MAR04020 | ADP + GDP <=> ATP + GMP | cytosol | 2.7.4.8 | GUK1 | 8663313
MAR04419 | GMP + H+ + NADPH => IMP + NADP+ + NH3 | cytosol | 1.7.1.7 | GMPR2 or GMPR | 12009299, 12669231 Closed in the default model.
MAR04038 | FAICAR <=> H2O + IMP | cytosol | 3.5.4.10 | ATIC | 8567683, 9332377
MAR04040 | H2O + IMP + NAD+ => H+ + NADH + xanthosine-5-phosphate | cytosol | 1.1.1.205 | IMPDH1 or IMPDH2 | 4371273
MAR04453 | ATP + NH3 + xanthosine-5-phosphate => AMP + GMP + H+ + PPi | cytosol | 6.3.4.1 | GMPS | 6260205, 6698284, 7559506, 7706277, 8089153
MAR04449 | GMP + H2O => guanosine + Pi | cytosol | 3.1.3.5 | ACP3 or NT5C2 or NT5C1A or NT5C3A or NT5C or NT5E or NT5C3B or RBAK or NT5C1B or NT5M or NT5C1B-RDH14 | 10899995 Closed in the default model.
MAR04705 | H2O + xanthosine-5-phosphate => Pi + xanthosine | cytosol | 3.1.3.5 | ACP3 or NT5C2 or NT5C1A or NT5C3A or NT5C or NT5E or NT5C3B or RBAK or NT5C1B or NT5M or NT5C1B-RDH14 | 11690631, 17405878, 6284244, 7999131 Closed in the default model.
MAR04042 | aspartate + GTP + IMP => adenylosuccinate + GDP + 2 H+ + Pi | cytosol | 6.3.4.4 | ADSS2 or ADSS1 | 1592113
MAR04412 | AMP + fumarate <=> adenylosuccinate | cytosol | 4.3.2.2 | TNRC6B or ADSL | 1872474
MAR04417 | H2O + IMP => inosine + Pi | cytosol | 3.1.3.5 | ACP3 or NT5C2 or NT5C1A or NT5C3A or NT5C or NT5E or NT5C3B or RBAK or NT5C1B or NT5M or NT5C1B-RDH14 | 11690631, 7999131 Closed in the default model.
Insosine Kinase | ATP + inosine => ADP + H+ + IMP | cytosol | - | - | - Closed in the default model.
MAR04603 | 2-deoxy-D-ribose-1-phosphate + guanine <=> deoxyguanosine + Pi | cytosol | 2.4.2.1, 2.4.2.4 | TYMP or PNP | 2301, 37803
MAR04600 | ATP + deoxyguanosine => ADP + dGMP + H+ | cytosol | 2.7.1.113 | DGUOK | 15748706
MAR04602 | dGMP + H2O => deoxyguanosine + Pi | cytosol | 3.1.3.5 | ACP3 or NT5C2 or NT5C1A or NT5C3A or NT5C or NT5E or NT5C3B or RBAK or NT5C1B or NT5M or NT5C1B-RDH14 | 11690631, 17405878, 6284244, 7999131 Closed in the default model.
MAR05353 | ADP + dGDP <=> ATP + dGMP | cytosol | 2.7.4.8 | GUK1 | 164875, 211390, 3024975, 4307347, 5552394
MAR04085 | AMP + PPi <=> adenine + PRPP | cytosol | 2.4.2.7 | APRT | 6778226, 692402
MAR04695 | 2-deoxy-D-ribose-1-phosphate + adenine <=> deoxyadenosine + Pi | cytosol | 2.4.2.1, 2.4.2.4 | TYMP or PNP | 2301, 37803
MAR04694 | deoxyadenosine + H2O => deoxyinosine + NH3 | cytosol | 3.5.4.4 | ADA2 or ADA | 12381379, 4625871, 9388
MAR04709 | 2-deoxy-D-ribose-1-phosphate + hypoxanthine <=> deoxyinosine + Pi | cytosol | 2.4.2.1, 2.4.2.4 | TYMP or PNP | 2301, 37803
MAR09797 | adenine + H2O => hypoxanthine + NH3 | cytosol | - | - | - Closed in the default model.
MAR04520 | H2O + hypoxanthine + O2 => H2O2 + xanthine | cytosol | 1.17.3.2 | XDH | 11993848, 1643670, 3010873, 8343533
MAR04406 | glutamine + H2O + PRPP => 5-phosphoribosylamine + glutamate + PPi | cytosol | 2.4.2.14 | PPAT | 447621, 8380692
MAR04799 | 5-phosphoribosylamine + ATP + glycine => ADP + GAR + H+ + Pi | cytosol | 6.3.4.13 | GART | 8299947
Adenosine Kinase | adenosine + GTP => AMP + GDP + H+ | cytosol | - | - | 16816105, 17403938 Closed in the default model.
Adenosine Kinase | adenosine + dGTP => AMP + dGDP + H+ | cytosol | - | - | 16816105, 17403938 Closed in the default model.
MAR04573 | dGDP + H+ + PEP => dGTP + pyruvate | cytosol | 2.7.1.40 | PKM or PKLR | 1009117, 7154942 Closed in the default model.
MAR04570 | ADP + dGTP => ATP + dGDP | cytosol | 2.7.4.6 | NME1-NME2 or NME3 or NME4 or NME5 or NME7 or NME6 or NME1 or NME2 | 11768308, 2546816, 2832402 Closed in the default model.
MAR04081 | AMP + H2O => adenosine + Pi | extracellular | 3.1.3.5 | ACP3 or NT5C2 or NT5C1A or NT5C3A or NT5C or NT5E or NT5C3B or RBAK or NT5C1B or NT5M or NT5C1B-RDH14 | 1550832 Closed in the default model.
MAR04482 | adenosine + H2O => inosine + NH3 | extracellular | 3.5.4.4 | ADA2 or ADA | 15016824
MAR04082 | AMP + H2O => adenosine + Pi | mitochondria | 3.1.3.5 | ACP3 or NT5C2 or NT5C1A or NT5C3A or NT5C or NT5E or NT5C3B or RBAK or NT5C1B or NT5M or NT5C1B-RDH14 | 1550832 Closed in the default model.
MAR04022 | GTP => cGMP + PPi | cytosol | 4.6.1.1, 4.6.1.2 | (GUCY1B1 and GUCY1A1) or GUCY2C or ADCY2 or GUCY2F or ADCY7 or ADCY4 or GUCY2D or ADCY3 or ADCY10 or GUCY1A2 or ADCY8 or NPR2 or ADCY9 or ADCY1 or NPR1 or ADCY5 or ADCY6 | 11952099
MAR04048 | cGMP + H2O => GMP + H+ | cytosol | 3.1.4.17, 3.1.4.35 | PDE4A or PDE8A or PDE6C or PDE4C or PDE10A or PDE8B or PDE4D or PDE1A or PDE1B or PDE11A or PDE6A or PDE6B or IL18BP or PDE5A or PDE6H or PDE3B or PDE1C or PDE6D or PDE9A or PDE7B or PDE3A or PDE4B or PDE6G or PDE2A or PDE7A | 14604994 Closed in the default model.
MAR04080 | AMP + H2O => IMP + NH3 | cytosol | 3.5.4.17, 3.5.4.6 | AMPD2 or AMPD1 or AMPD3 | 12482028, 7034783 Closed in the default model.
MAR04086 | AMP + PPi <=> adenine + PRPP | extracellular | 2.4.2.7 | APRT | 6778226, 692402
MAR04134 | GDP + H2O => GMP + H+ + Pi | extracellular | 3.6.1.5, 3.6.1.6, 3.6.1.42 | ENTPD2 or ENTPD1 or ENTPD3 or CANT1 or ENTPD5 or ENTPD8 or ENTPD4 or ENTPD6 | 8529670
MAR04450 | GMP + H2O => guanosine + Pi | extracellular | 3.1.3.5 | ACP3 or NT5C2 or NT5C1A or NT5C3A or NT5C or NT5E or NT5C3B or RBAK or NT5C1B or NT5M or NT5C1B-RDH14 | 10899995
MAR04135 | ADP + GDP <=> ATP + GMP | mitochondria | 2.7.4.8 | GUK1 | 8663313
MAR04451 | ADP + GMP + H+ => ATP + guanosine | mitochondria | 2.7.1.73 | - | -
MAR04168 | GTP + H2O => GMP + H+ + PPi | cytosol | 3.6.1.19, 3.6.1.8 | ITPA | 11278832, 4310599 Closed in the default model.
MAR04171 | GDP + H+ + PEP => GTP + pyruvate | cytosol | 2.7.1.40 | PKM or PKLR | 1009117, 7154942 Closed in the default model.
MAR04290 | H2O + ITP => H+ + IDP + Pi | extracellular | 3.6.1.5 | ENTPD1 or ENTPD3 or ENTPD8 | 15652174, 16752921, 17095758 Closed in the default model.
MAR04486 | glucose + ITP => glucose-6-phosphate + H+ + IDP | cytosol | 2.7.1.1 | HKDC1 or HK1 or HK2 or HK3 | 16906315, 7061426, 7150652, 8717435 Closed in the default model.
MAR04291 | ADP + ITP <=> ATP + IDP | cytosol | 2.7.4.6 | NME1-NME2 or NME3 or NME4 or NME5 or NME7 or NME6 or NME1 or NME2 | 11768308
MAR04488 | fructose + ITP => fructose-6-phosphate + H+ + IDP | cytosol | 2.7.1.1 | HKDC1 or HK1 or HK2 or HK3 | 16906315, 7061426, 7150652, 8717435 Closed in the default model.
MAR04492 | ITP + mannose => H+ + IDP + mannose-6-phosphate | cytosol | 2.7.1.1 | HKDC1 or HK1 or HK2 or HK3 | 16906315, 7061426, 7150652, 8717435 Closed in the default model.
MAR04495 | glucosamine + ITP => glucosamine-6-phosphate + H+ + IDP | cytosol | 2.7.1.1 | HKDC1 or HK1 or HK2 or HK3 | 16906315, 7061426, 7150652, 8717435 Closed in the default model.
MAR04611 | ATP + thioredoxin => dATP + H2O + oxidized thioredoxin | cytosol | 1.17.4.1 | (RRM2B and TXN2 and RRM1 and RRM2) or (RRM2B and TXN and RRM1 and RRM2) | 6121703, 8074691
MAR04487 | dATP + glucose => dADP + glucose-6-phosphate + H+ | cytosol | 2.7.1.1 | HKDC1 or HK1 or HK2 or HK3 | 16906315, 7061426, 7150652, 8717435 Closed in the default model.
MAR04421 | dADP + H+ + PEP => dATP + pyruvate | cytosol | 2.7.1.40 | PKM or PKLR | 1009117, 7154942
MAR04489 | dATP + fructose => dADP + fructose-6-phosphate + H+ | cytosol | 2.7.1.1 | HKDC1 or HK1 or HK2 or HK3 | 16906315, 7061426, 7150652, 8717435 Closed in the default model.
MAR04480 | ADP + dADP => ATP + dAMP | cytosol | 2.7.4.11, 2.7.4.3 | AK2 or ACADVL or AK6 or ACOX3 or AK1 or ACADM or AK7 or AK3 or ACAD8 or AK5 or AK9 or AK4 or AK8 or ACAD9 | 11768308 Closed in the default model.
MAR04632 | dAMP + H2O => deoxyadenosine + Pi | cytosol | 3.1.3.5 | ACP3 or NT5C2 or NT5C1A or NT5C3A or NT5C or NT5E or NT5C3B or RBAK or NT5C1B or NT5M or NT5C1B-RDH14 | 11690631, 17405878, 6284244, 7999131 Closed in the default model.
MAR04493 | dATP + mannose => dADP + H+ + mannose-6-phosphate | cytosol | 2.7.1.1 | HKDC1 or HK1 or HK2 or HK3 | 16906315, 7061426, 7150652, 8717435 Closed in the default model.
MAR04496 | dATP + glucosamine => dADP + glucosamine-6-phosphate + H+ | cytosol | 2.7.1.1 | HKDC1 or HK1 or HK2 or HK3 | 16906315, 7061426, 7150652, 8717435
MAR04044 | ADP + dATP => ATP + dADP | cytosol | 2.7.4.6 | NME1-NME2 or NME3 or NME4 or NME5 or NME7 or NME6 or NME1 or NME2 | 11768308 Closed in the default model.
MAR04612 | ADP + thioredoxin => dADP + H2O + oxidized thioredoxin | cytosol | 1.17.4.1 | (RRM2B and TXN2 and RRM1 and RRM2) or (RRM2B and TXN and RRM1 and RRM2) | 6121703, 8074691
MAR04614 | GTP + thioredoxin => dGTP + H2O + oxidized thioredoxin | cytosol | 1.17.4.1 | (RRM2B and TXN2 and RRM1 and RRM2) or (RRM2B and TXN and RRM1 and RRM2) | 6121703, 8074691
MAR04615 | GDP + thioredoxin => dGDP + H2O + oxidized thioredoxin | cytosol | 1.17.4.1 | (RRM2B and TXN2 and RRM1 and RRM2) or (RRM2B and TXN and RRM1 and RRM2) | 6121703, 8074691
MAR04617 | CTP + thioredoxin => dCTP + H2O + oxidized thioredoxin | cytosol | 1.17.4.1 | (RRM2B and TXN2 and RRM1 and RRM2) or (RRM2B and TXN and RRM1 and RRM2) | 6121703, 8074691
MAR04618 | thioredoxin + UTP => dUTP + H2O + oxidized thioredoxin | cytosol | 1.17.4.1 | (RRM2B and TXN2 and RRM1 and RRM2) or (RRM2B and TXN and RRM1 and RRM2) | 6121703, 8074691
MAR04619 | CDP + thioredoxin => dCDP + H2O + oxidized thioredoxin | cytosol | 1.17.4.1 | (RRM2B and TXN2 and RRM1 and RRM2) or (RRM2B and TXN and RRM1 and RRM2) | 6121703, 8074691
MAR04621 | thioredoxin + UDP => dUDP + H2O + oxidized thioredoxin | cytosol | 1.17.4.1 | (RRM2B and TXN2 and RRM1 and RRM2) or (RRM2B and TXN and RRM1 and RRM2) | 6121703, 8074691
MAR04804 | 5-phosphoribosyl-4-carboxy-5-aminoimidazole + H+ <=> AIR + CO2 | cytosol | 4.1.1.21 | PAICS | 4772278
MAR04808 | ATP + glutamine + H2O + N-formyl-GAR => 5-phosphoribosylformylglycinamidine + ADP + glutamate + H+ + Pi | cytosol | 6.3.5.3 | PFAS | 6722784
MAR04802 | 5-phosphoribosylformylglycinamidine + ATP => ADP + AIR + 2 H+ + Pi | cytosol | 6.3.3.1 | GART | 4084560
MAR04810 | 5-phosphoribosyl-4-carboxy-5-aminoimidazole + aspartate + ATP => ADP + H+ + Pi + SAICAR | cytosol | 6.3.2.6 | PAICS | 17224163
MAR04812 | AICAR + fumarate <=> SAICAR | cytosol | 4.3.2.2 | TNRC6B or ADSL | 1872474
MAR04814 | 10-formyl-THF + AICAR <=> FAICAR + THF | cytosol | 2.1.2.3 | ATIC | 11381136
MAR05301 | GTP + uridine => GDP + H+ + UMP | cytosol | 2.7.1.48 | UCK1 or UCK2 or UCKL1 | -
MAR06603 | H2O2 + urate => alloxan + 2 H+ + urea | extracellular | 1.11.1.7 | PRDX6 or EPX or PXDN or PXDNL or LPO | 10600166 Closed in the default model.
MAR07144 | ADP-ribose + H2O => AMP + 2 H+ + ribose-5-phosphate | cytosol | 3.6.1.13, 3.6.1.53 | TRPM2 or NUDT5 or ADPRM or NUDT9 | -
MAR08755 | H2O + hypoxanthine + O2 => H2O2 + xanthine | peroxisome | 1.17.3.2 | XDH | - Closed in the default model.
MAR04648 | H2O + NAD+ + xanthine => H+ + NADH + urate | peroxisome | 1.17.1.4 | XDH | 11246119, 12632927 Closed in the default model.
MAR04650 | H2O + O2 + xanthine => H2O2 + urate | peroxisome | 1.17.3.2 | XDH | 16087479, 1643670, 16756494, 18600557, 8343533 Closed in the default model.
MAR04016 | ADP + GTP => ATP + GDP | cytosol | 2.7.4.6 | NME1-NME2 or NME3 or NME4 or NME5 or NME7 or NME6 or NME1 or NME2 | 11768308 Closed in the default model.
MAR04018 | ADP + GTP => ATP + GDP | mitochondria | 2.7.4.6 | NME1-NME2 or NME3 or NME4 or NME5 or NME7 or NME6 or NME1 or NME2 | 11768308 Closed in the default model.
MAR04420 | ADP + dATP => ATP + dADP | mitochondria | 2.7.4.6 | NME1-NME2 or NME3 or NME4 or NME5 or NME7 or NME6 or NME1 or NME2 | 11768308
MAR04572 | ADP + dGTP => ATP + dGDP | mitochondria | 2.7.4.6 | NME1-NME2 or NME3 or NME4 or NME5 or NME7 or NME6 or NME1 or NME2 | 11768308, 2546816, 2832402